D-galactarate, D-glucarate and D-glycerate catabolism in Pseudomonas putida
Subsystem of Pseudomonas_putida_GB-1_SEED_model (yw595/SEED), a genome-scale metabolic model of Pseudomonas putida. It holds 4 reactions and 4 genes.

- D-Mucic acid → H2O + 5-Dehydro-4-deoxy-D-glucarate in the cytosol. D-galactarate hydro-lyase (EC 4.2.1.42), encoded by peg.2300.
- H+ + 5-Dehydro-4-deoxy-D-glucarate → H2O + CO2 + 2,5-Dioxopentanoate in the cytosol. 5-Dehydro-4-deoxy-D-glucarate hydro-lyase (decarboxylating) (EC 4.2.1.41), encoded by peg.2302.
- D-Glucarate → H2O + 5-Dehydro-4-deoxy-D-glucarate in the cytosol. D-Glucarate hydro-lyase (EC 4.2.1.40), encoded by peg.4736.
- NAD + Glycerate ⇌ NADH + H+ + Tartronate semialdehyde in the cytosol. (R)-Glycerate:NAD+ oxidoreductase (EC 1.1.1.60), encoded by peg.3838.

Genes: peg.2300, peg.2302, peg.4736, peg.3838